Fatty acid biosynthesis (odd-chain) in Homo sapiens
Subsystem of blankName (QuantitativeBiology/ai-hackathon-humangem), a genome-scale metabolic model of Homo sapiens. It holds 29 reactions and 1 gene.

- [ACP] + propanoyl-CoA → CoA + propanoyl-[ACP] in the cytosol. MAR02227 (EC 2.3.1.85), encoded by FASN.
- H+ + malonyl-[ACP] + propanoyl-[ACP] → [ACP] + 3-oxopentanoyl-[ACP] + CO2 in the cytosol. MAR02228 (EC 2.3.1.85), encoded by FASN.
- 3-oxopentanoyl-[ACP] + H+ + NADPH → 3-hydroxypentanoyl-[ACP] + NADP+ in the cytosol. MAR02229 (EC 2.3.1.85), encoded by FASN.
- 3-hydroxypentanoyl-[ACP] → (2E)-pentenoyl-[ACP] + H2O in the cytosol. MAR02230 (EC 2.3.1.85), encoded by FASN.
- (2E)-pentenoyl-[ACP] + H+ + NADPH → NADP+ + pentanoyl-[ACP] in the cytosol. MAR02231 (EC 2.3.1.85), encoded by FASN.
- H+ + malonyl-[ACP] + pentanoyl-[ACP] → [ACP] + 3-oxoheptanoyl-[ACP] + CO2 in the cytosol. MAR02232 (EC 2.3.1.85), encoded by FASN.
- 3-oxoheptanoyl-[ACP] + H+ + NADPH → 3-hydroxyheptanoyl-[ACP] + NADP+ in the cytosol. MAR02233 (EC 2.3.1.85), encoded by FASN.
- 3-hydroxyheptanoyl-[ACP] → (2E)-heptenoyl-[ACP] + H2O in the cytosol. MAR02234 (EC 2.3.1.85), encoded by FASN.
- (2E)-heptenoyl-[ACP] + H+ + NADPH → heptanoyl-[ACP] + NADP+ in the cytosol. MAR02235 (EC 2.3.1.85), encoded by FASN.
- H+ + heptanoyl-[ACP] + malonyl-[ACP] → [ACP] + 3-oxononanoyl-[ACP] + CO2 in the cytosol. MAR02236 (EC 2.3.1.85), encoded by FASN.
- 3-oxononanoyl-[ACP] + H+ + NADPH → 3-hydroxynonanoyl-[ACP] + NADP+ in the cytosol. MAR02237 (EC 2.3.1.85), encoded by FASN.
- 3-hydroxynonanoyl-[ACP] → (2E)-nonenoyl-[ACP] + H2O in the cytosol. MAR02238 (EC 2.3.1.85), encoded by FASN.
- (2E)-nonenoyl-[ACP] + H+ + NADPH → NADP+ + nonanoyl-[ACP] in the cytosol. MAR02239 (EC 2.3.1.85), encoded by FASN.
- H+ + malonyl-[ACP] + nonanoyl-[ACP] → [ACP] + 3-oxoundecanoyl-[ACP] + CO2 in the cytosol. MAR02240 (EC 2.3.1.85), encoded by FASN.
- 3-oxoundecanoyl-[ACP] + H+ + NADPH → 3-hydroxyundecanoyl-[ACP] + NADP+ in the cytosol. MAR02241 (EC 2.3.1.85), encoded by FASN.
- 3-hydroxyundecanoyl-[ACP] → (2E)-undecenoyl-[ACP] + H2O in the cytosol. MAR02242 (EC 2.3.1.85), encoded by FASN.
- (2E)-undecenoyl-[ACP] + H+ + NADPH → NADP+ + undecanoyl-[ACP] in the cytosol. MAR02243 (EC 2.3.1.85), encoded by FASN.
- H+ + malonyl-[ACP] + undecanoyl-[ACP] → [ACP] + 3-oxotridecanoyl-[ACP] + CO2 in the cytosol. MAR02244 (EC 2.3.1.85), encoded by FASN.
- 3-oxotridecanoyl-[ACP] + H+ + NADPH → 3-hydroxytridecanoyl-[ACP] + NADP+ in the cytosol. MAR02245 (EC 2.3.1.85), encoded by FASN.
- 3-hydroxytridecanoyl-[ACP] → (2E)-tridecenoyl-[ACP] + H2O in the cytosol. MAR02246 (EC 2.3.1.85), encoded by FASN.
- (2E)-tridecenoyl-[ACP] + H+ + NADPH → NADP+ + tridecanoyl-[ACP] in the cytosol. MAR02247 (EC 2.3.1.85), encoded by FASN.
- H+ + malonyl-[ACP] + tridecanoyl-[ACP] → [ACP] + 3-oxopentadecanoyl-[ACP] + CO2 in the cytosol. MAR02249 (EC 2.3.1.85), encoded by FASN.
- 3-oxopentadecanoyl-[ACP] + H+ + NADPH → 3-hydroxypentadecanoyl-[ACP] + NADP+ in the cytosol. MAR02250 (EC 2.3.1.85), encoded by FASN.
- 3-hydroxypentadecanoyl-[ACP] → (2E)-pentadecenoyl-[ACP] + H2O in the cytosol. MAR02251 (EC 2.3.1.85), encoded by FASN.
- (2E)-pentadecenoyl-[ACP] + H+ + NADPH → NADP+ + pentadecanoyl-[ACP] in the cytosol. MAR02252 (EC 2.3.1.85), encoded by FASN.
- H+ + malonyl-[ACP] + pentadecanoyl-[ACP] → [ACP] + 3-oxoheptadecanoyl-[ACP] + CO2 in the cytosol. MAR02254 (EC 2.3.1.85), encoded by FASN.
- 3-oxoheptadecanoyl-[ACP] + H+ + NADPH → 3-hydroxyheptadecanoyl-[ACP] + NADP+ in the cytosol. MAR02255 (EC 2.3.1.85), encoded by FASN.
- 3-hydroxyheptadecanoyl-[ACP] → (2E)-heptadecenoyl-[ACP] + H2O in the cytosol. MAR02256 (EC 2.3.1.85), encoded by FASN.
- (2E)-heptadecenoyl-[ACP] + H+ + NADPH → heptadecanoyl-[ACP] + NADP+ in the cytosol. MAR02257 (EC 2.3.1.85), encoded by FASN.